Starch and sucrose metabolism in Bifidobacterium boum
Subsystem of 78343.0 (lanl/friendlyNets), a genome-scale metabolic model of Bifidobacterium boum. It holds 9 reactions and 11 genes.
The model file names no subsystems; reactions are grouped by the subsystem or pathway that their identifiers have in BiGG, VMH, KEGG or MetaCyc, so a group may be only a fragment of its pathway.

1. Maltodextrin glucosidase (maltotriose), EC 2.4.1.8, 3.2.1.20
   H2O + Amylotriose ⇌ D-Glucose + Maltose  (cytosol)
   Genes: KFI46337.1 or KFI45367.1

2. Amylomaltase (maltotetraose), EC 2.4.1.25, 2.4.1.8, 3.2.1.20
   Maltose + Maltotetraose ⇌ D-Glucose + Maltopentaose  (cytosol)
   Genes: KFI46435.1 or KFI48822.1

3. Maltose:phosphate 1-beta-D-glucosyltransferase, EC 2.4.1.8
   Phosphate + Maltose ⇌ beta-D-Glucose 1-phosphate + D-Glucose  (cytosol)
   Genes: KFI47160.1

4. Amylomaltase (maltopentaose), EC 2.4.1.25, 2.4.1.8, 3.2.1.20
   Maltose + Maltopentaose ⇌ Maltohexaose + D-Glucose  (cytosol)
   Genes: KFI46435.1 or KFI48822.1

5. Amylomaltase (maltotriose), EC 2.4.1.25, 2.4.1.8, 3.2.1.20
   Maltose + Amylotriose ⇌ D-Glucose + Maltotetraose  (cytosol)
   Genes: KFI46435.1 or KFI48822.1

6. maltose glucohydrolase, EC 3.2.1.20
   Maltose + H2O → 2 D-Glucose  (cytosol)
   Genes: KFI46337.1 or KFI45367.1 or KFI47094.1 or KFI47236.1

7. Maltose alpha-D-glucosylmutase, EC 5.4.99.16
   Maltose ⇌ TRHL  (cytosol)
   Genes: KFI48817.1

8. cellobiose glucohydrolase, EC 3.2.1.21, 3.2.1.74
   CELB + H2O → 2 D-Glucose  (cytosol)
   Genes: KFI47103.1 or KFI48611.1

9. sucrose:phosphate alpha-D-glucosyltransferase, EC 2.4.1.7
   Phosphate + Sucrose ⇌ D-Fructose + Glucose-1-phosphate  (cytosol)
   Genes: KFI47110.1